Galactose metabolism in Bacillus subtilis subsp spizizenii TU B 10
Subsystem of AGORA2 Bacillus subtilis subsp spizizenii TU B 10, a genome-scale metabolic model of Bacillus subtilis subsp spizizenii TU B 10, version 2.01. It holds 6 reactions and 8 genes.

1. b-galactosidase, EC 3.2.1.23
   H2O + Lactose => D-Galactose + D-glucose  (cytosol)
   Genes: ganA [GYO_RS39395] or yesZ [GYO_RS26260]

2. Galactokinase, EC 2.7.1.6
   ATP + D-Galactose => ADP + D-galactopyranose 1-phosphate + H+  (cytosol)
   Genes: GYO_RS41620

3. Galactose-1-Phosphate Uridylyltransferase, EC 2.7.7.10, 2.7.7.64
   D-galactopyranose 1-phosphate + H+ + UTP <=> Diphosphate + UDP-D-galactose(2-)  (cytosol)
   Genes: galT [GYO_RS41615]

4. UDPglucose 4-Epimerase, EC 5.1.3.2
   UDPglucose <=> UDP-D-galactose(2-)  (cytosol)
   Genes: galE [GYO_RS41980] or GYO_RS27610

5. UDPglucose-Hexose-1-Phosphate Uridylyltransferase, EC 2.7.7.12
   D-galactopyranose 1-phosphate + UDPglucose <=> D-Glucose 1-phosphate + UDP-D-galactose(2-)  (cytosol)

6. UTP-Glucose-1-Phosphate Uridylyltransferase, EC 2.7.7.9
   D-Glucose 1-phosphate + H+ + UTP <=> Diphosphate + UDPglucose  (cytosol)
   Genes: galU [GYO_RS40245] or GYO_RS37460 or galU [GYO_RS32065]

Genes: GYO_RS41620, galT, galU, GYO_RS37460, ganA, yesZ, galE, GYO_RS27610